One subsystem of Path2Models BMID000000140627, a genome-scale metabolic model of Buchnera aphidicola str. Ua (Uroleucon ambrosiae): 2 reactions and 1 gene.
The model assigns no subsystems; reactions are grouped by the KEGG pathway of their KEGG reaction, so a group may be only a fragment of its pathway. Arrows are two-way because the pipeline did not curate directions.

reaction | equation | compartment | EC | gene rule | PMID
L-Phenylalanine:2-oxoglutarate aminotransferase | 2-oxoglutarate + L-phenylalanine <-> keto-phenylpyruvate + L-glutamate | intracellular | 2.6.1.1, 2.6.1.24, 2.6.1.42, 2.6.1.5, 2.6.1.57, 2.6.1.58, 2.6.1.60, 2.6.1.7, 2.6.1.9 | BUAMB_096 | -
L-phenylalanine:pyruvate aminotransferase | pyruvate + L-phenylalanine <-> keto-phenylpyruvate + L-alanine zwitterion | intracellular | 2.6.1.58 | BUAMB_096 | -

Subsystem: Tropane, piperidine and pyridine alkaloid biosynthesis